One subsystem of Acidithiobacillus_caldus_ac_classic_2_SEED_model (wupeng1998/Acidithiobacillus-Ameehan), a genome-scale metabolic model of Acidithiobacillus caldus: 3 reactions and 2 genes.
The model file names no subsystems; reactions are grouped by the subsystem or pathway that their identifiers have in BiGG, VMH, KEGG or MetaCyc, so a group may be only a fragment of its pathway.

1. L tyrosine carboxy lyase tyramine forming, EC 4.1.1.25, 4.1.1.28
   H+ + L-Tyrosine → CO2 + Tyramine  (cytosol_0)
   Genes: fig|6666666.949559.peg.2137

2. 3 4 Dihydroxy L phenylalanine carboxy lyase, EC 4.1.1.25, 4.1.1.28
   H+ + L-Dopa ⇌ CO2 + Dopamine  (cytosol_0)
   Genes: fig|6666666.949559.peg.2137

3. 3,4-Dihydroxyphenylethyleneglycol:NAD+ oxidoreductase, EC 1.1.1.1
   NAD + 3,4-Dihydroxyphenylethyleneglycol ⇌ NADH + H+ + 3,4-Dihydroxymandelaldehyde  (cytosol_0)
   Genes: fig|6666666.949559.peg.2482

Subsystem: Tyrosine metabolism